One subsystem of bc1012 (lanl/metconsin), a genome-scale metabolic model of an organism or community that the file does not name: 9 reactions and 2 genes.
The model file names no subsystems; reactions are grouped by the subsystem or pathway that their identifiers have in BiGG, VMH, KEGG or MetaCyc, so a group may be only a fragment of its pathway.

1. enterochelin transport (secretion)
   H+ [extracellular space] + Enterobactin [cytosol] ⇌ H+ [cytosol] + Enterobactin [extracellular space]
   Genes: AOLJGMBJ_05795 and AOLJGMBJ_00448

2. L-lysine transport out via proton antiport reversible
   H+ [extracellular space] + L-Lysine [cytosol] ⇌ L-Lysine [extracellular space] + H+ [cytosol]

3. SERt2, EC 2.A.42.-.-
   L-Serine [extracellular space] + H+ [extracellular space] ⇌ H+ [cytosol] + L-Serine [cytosol]

4. D-alanyl-D-alanine (DalaDala) transport via ABC system (periplasm), EC 3.6.3.23
   H2O [cytosol] + Ala-Ala [extracellular space] + ATP [cytosol] → Ala-Ala [cytosol] + H+ [cytosol] + ADP [cytosol] + Phosphate [cytosol]

5. N-Acetyl-D-glucosamine transport via PEP:Pyr PTS
   N-Acetyl-D-glucosamine [extracellular space] + Phosphoenolpyruvate [cytosol] → N-Acetyl-D-glucosamine 6-phosphate [cytosol] + Pyruvate [cytosol]

6. NMN permease (periplasm)
   Nicotinamide ribonucleotide [extracellular space] → Nicotinamide ribonucleotide [cytosol]

7. formate transport in via proton symport
   H+ [extracellular space] + Formate [extracellular space] → H+ [cytosol] + Formate [cytosol]

8. 1,2 diacylglycerol transport via flipping (periplasm to cytoplasm, n-C18:0)
   1,2-Diacyl-sn-glycerol dioctadecanoyl [extracellular space] → 1,2-Diacyl-sn-glycerol dioctadecanoyl [cytosol]

9. Glycine betaine transport via proton symport, reversible, EC 2.A.1.6.-
   BET [extracellular space] + H+ [extracellular space] → BET [cytosol] + H+ [cytosol]

Subsystem: Transport, Inner Membrane